Lactobacillus casei LcY (Tjmoutinho/Lactobacillus): Fatty acid elongation
Organism: Lacticaseibacillus casei LcY
6 reactions and 1 gene.
The model file names no subsystems; reactions are grouped by the subsystem or pathway that their identifiers have in BiGG, VMH, KEGG or MetaCyc, so a group may be only a fragment of its pathway.

- Acetyl-CoA + Hexanoyl-CoA ⇌ CoA + 3-Oxooctanoyl-CoA in the cytosol. Hexanoyl-CoA:acetyl-CoA C-acyltransferase (EC 2.3.1.16), encoded by 1321951_._5_._peg_._1949.
- Acetyl-CoA + Octanoyl-CoA ⇌ CoA + 3-Oxodecanoyl-CoA in the cytosol. Octanoyl-CoA:acetyl-CoA C-acyltransferase (EC 2.3.1.16), encoded by 1321951_._5_._peg_._1949.
- Acetyl-CoA + Myristoyl-CoA ⇌ CoA + 3-Oxopalmitoyl-CoA in the cytosol. myristoyl-CoA:acetylCoA C-myristoyltransferase (EC 2.3.1.155, 2.3.1.16), encoded by 1321951_._5_._peg_._1949.
- Acetyl-CoA + Decanoyl-CoA ⇌ CoA + 3-Oxododecanoyl-CoA in the cytosol. Decanoyl-CoA:acetyl-CoA C-acyltransferase (EC 2.3.1.16), encoded by 1321951_._5_._peg_._1949.
- Acetyl-CoA + Butyryl-CoA ⇌ CoA + 3-Oxohexanoyl-CoA in the cytosol. butanoyl-CoA:acetyl-CoA C-butanoyltransferase (EC 2.3.1.16, 2.3.1.9), encoded by 1321951_._5_._peg_._1949 or 1321951_._5_._peg_._1949.
- Acetyl-CoA + Lauroyl-CoA ⇌ CoA + 3-Oxotetradecanoyl-CoA in the cytosol. Lauroyl-CoA:acetyl-CoA C-acyltransferase (EC 2.3.1.16), encoded by 1321951_._5_._peg_._1949.